One subsystem of 1236608.7 (emmamglass/PATHGENN), a genome-scale metabolic model of Moraxella catarrhalis BBH18: 11 reactions and 10 genes.
The model file names no subsystems; reactions are grouped by the subsystem or pathway that their identifiers have in BiGG, VMH, KEGG or MetaCyc, so a group may be only a fragment of its pathway.
The model names genes by KEGG entries, such as ttr:Tter_1856. These are probably homologs, not this organism's own genes.

1. L-glutamate:coenzyme F420-0 ligase (GDP-forming), EC 6.3.2.31
   10-[(2S,3S,4R)-5-{[(1S)-1-carboxylatoethyl phosphonato]oxy}-2,3,4-trihydroxypentyl]-8-hydroxy- 2,4-dioxo-2H,3H,4H,10H-pyrimido[4,5-b]quinolin-3-ide + L-Glutamate + GTP -> Coenzyme F420-1 + Phosphate + GDP + H+  (cytosol)
   Genes: ttr:Tter_1856

2. L-glutamate:coenzyme F420-1 ligase (GDP-forming), EC 6.3.2.34
   Coenzyme F420-1 + L-Glutamate + GTP -> Coenzyme F420 + Phosphate + GDP + H+  (cytosol)
   Genes: ttr:Tter_1856

3. Fructose-Bisphosphate Aldolase, Putative, EC 4.1.2.13
   Glycerone-phosphate + Glyceraldehyde3-phosphate <-> D-fructose-1,6-bisphosphate  (cytosol)
   Genes: mct:MCR_1028

4. Fructose-1,6-Bisphosphatase, Putative / D-Fructose-1,6-Bisphosphate 1-Phosphohydrolase, Putative / Fbpase, Putative, EC 3.1.3.11
   H2O + D-fructose-1,6-bisphosphate <-> Phosphate + D-fructose-6-phosphate  (cytosol)
   Genes: mct:MCR_0403

5. rxn07849, EC 1.2.99.5
   Formylmethanofuran + H2O <-> Methanofuran + Formate  (cytosol)
   Genes: afu:AF_0433

6. Formate dehydrogenase (NADP+), EC 1.17.1.10, 1.2.1.43
   NADP + Formate -> NADPH + CO2  (cytosol)
   Genes: dao:Desac_2111

7. S-FORMYLGLUTATHIONE-HYDROLASE-RXN, EC 3.1.2.12
   H2O + S-Formylglutathione <-> GSH + Formate + H+  (cytosol)
   Genes: mct:MCR_0445

8. RXN-2962, EC 1.-.-.-, 1.1.1.284
   S-(Hydroxymethyl)glutathione + NAD <-> S-Formylglutathione + NADH + H+  (cytosol)
   Genes: mct:MCR_0444

9. carbon-monoxide,water:ferredoxin oxidoreductase, EC 1.2.7.4
   CO2 + 3 H+ + Reducedferredoxin <-> H2O + CO + Oxidizedferredoxin  (cytosol)
   Genes: mmd:GYY_08350

10. 5,10-methylenetetrahydromethanopterin:glycine hydroxymethyltransferase, EC 2.1.2.-, 2.1.2.1
   H4MPT + L-Serine <-> 5,10-Methylenetetrahydromethanopterin + H2O + Glycine  (cytosol)
   Genes: mct:MCR_1625

11. Methylamine:L-glutamate N-methyltransferase, EC 2.1.1.21
   Methanamine + L-Glutamate <-> N-Methyl-L-glutamate + NH3  (cytosol)
   Genes: tee:Tel_14685

Genes: ttr:Tter_1856, mct:MCR_1028, afu:AF_0433, mct:MCR_0444, mmd:GYY_08350, dao:Desac_2111, mct:MCR_0445, mct:MCR_0403, mct:MCR_1625, tee:Tel_14685

Subsystem: Methane metabolism